AGORA2 Escherichia coli TW10509: Exchange/demand reaction
Organism: Escherichia coli TW10509
577 reactions and 107 genes.

1. Demand for ATP, Cytosolic (DM_atp_c_)
   ATP + H2O -> ADP + H+ + phosphate  (cytosol)
   MetaNetX MNXR892

2. DNA replication (dreplication)
   -> DNA replication  (cytosol)
   Genes: ERFG_RS08465 and ERFG_RS05355 and unknown genes and ERFG_RS23235 and ERFG_RS00915 and ERFG_RS19095 and ERFG_RS23450 and ERFG_RS13175 and (ERFG_RS21170 or ERFG_RS01545) and ERFG_RS05345 and ERFG_RS09960 and ERFG_RS19925 and ERFG_RS23275 and ERFG_RS05360 and ERFG_RS14225 and unknown genes and (ERFG_RS02300 or ERFG_RS02720 or ERFG_RS05880 or ERFG_RS0126440) and ERFG_RS10740 and unknown gene

3. Protein biosynthesis (pbiosynthesis)
   -> Protein biosynthesis  (cytosol)
   Genes: ERFG_RS03170 and ERFG_RS17230 and ERFG_RS03445 and ERFG_RS24005 and ERFG_RS13125 and ERFG_RS17280 and (ERFG_RS00910 or ERFG_RS09090) and (ERFG_RS06215 or ERFG_RS22465) and ERFG_RS03185 and unknown gene and ERFG_RS10250 and ERFG_RS03095 and ERFG_RS21435 and ERFG_RS16490 and ERFG_RS16495 and unknown gene and ERFG_RS03165 and ERFG_RS04985 and ERFG_RS06590 and (ERFG_RS03050 or ERFG_RS29115) and ERFG_RS03180 and ERFG_RS03135 and ERFG_RS24205 and ERFG_RS03105 and ERFG_RS16480 and ERFG_RS03260 and ERFG_RS06580 and ERFG_RS03145 and ERFG_RS08485 and ERFG_RS16475 and ERFG_RS12420 and unknown gene and ERFG_RS18480 and ERFG_RS00615 and ERFG_RS03160 and unknown gene and ERFG_RS10750 and ERFG_RS03155 and ERFG_RS24010 and ERFG_RS07675 and ERFG_RS08390 and ERFG_RS03220 and ERFG_RS20435 and ERFG_RS03190 and ERFG_RS06595 and ERFG_RS04590 and ERFG_RS03195 and ERFG_RS06870 and ERFG_RS03215 and ERFG_RS04585 and ERFG_RS03125 and ERFG_RS07690 and ERFG_RS00620 and ERFG_RS23445 and ERFG_RS23905 and ERFG_RS21105 and ERFG_RS03255 and ERFG_RS03130 and ERFG_RS04990 and ERFG_RS03085 and ERFG_RS05365 and ERFG_RS03175 and ERFG_RS03210 and ERFG_RS15895 and ERFG_RS19860 and ERFG_RS03200 and ERFG_RS16485 and ERFG_RS24200 and ERFG_RS03100 and ERFG_RS00625 and ERFG_RS21090 and ERFG_RS03205 and (ERFG_RS03110 or ERFG_RS09085) and ERFG_RS03120 and ERFG_RS03140 and ERFG_RS03150 and ERFG_RS12240

4. RNA transcription (rtranscription)
   -> RNA transcription  (cytosol)
   Genes: ERFG_RS00610 and unknown gene and ERFG_RS23405 and ERFG_RS03090 and ERFG_RS00605 and ERFG_RS23455 and ERFG_RS20715 and unknown gene and ERFG_RS23925 and unknown gene and ERFG_RS21095 and ERFG_RS05370 and ERFG_RS19560

Boundary reactions, cytosol, leaves the system: 4-Hydroxy-benzyl alcohol; 5-deoxyribose; 5-Methylthio-D-ribose; S-Adenosyl-4-methylthio-2-oxobutanoate; glycolaldehyde; Hydroquinone; Sodium; Biotin; 5-Deoxyadenosine; glycine betaine; KDO(2)-lipid IV(A) with laurate; [ThiS protein].

Boundary reactions, cytosol, both ways: 4,5-dihydroxy-2,3-pentanedione; Produced biomass; Peptidoglycan polymer (n-1 subunits); 5,6-Dimethylbenzimidazole; Sulfur; Thiocarboxy-[ThiS protein].

Boundary reactions, extracellular space, both ways: 1,5-Diaminopentane; 1-hydroxy S-ibuprofen; 1-hydroxy S-ibuprofen-glucuronide; 1-OH-midazolam-glucuronide; 1-OH-midazolam; 2-Dehydro-3-deoxy-D-gluconate; 2-Demethylmenaquinone 8; 2-hydroxy-atorvastatin-acid / ortho-hydroxy-atorvastatin acid; 2-hydroxy-atorvastatin-acyl-glucuronide; 2-hydroxy-atorvastatin-lactone / ortho-hydroxy-atorvastatin lactone; 2-hydroxy-atorvastatin-lactone-glucuronide; 2-hydroxy-S-ibuprofen; 2-hydroxy S-ibuprofen-glucuronide; 2-Hydroxyphenylacetate; 2-Oxobutanoate; 2-Hydroxycarbamazepine; 2-Hydroxy Carbamazepine Glucuronide; 2-Hydroxymetronidazole; 2-Hydroxymetronidazole Glucuronide; L-dopa; 3-hydroxy S-ibuprofen; 3-hydroxy S-ibuprofen-glucuronide; 3-methoxy-acetaminophen; 3-Hydroxycarbamazepine; 3-Hydroxy Carbamazepine Glucuronide; 3-Hydroxydesloratadine; 3-Hydroxydesloratadine Glucuronide; 3-Hydroxy N-Desethylamiodarone (3-Hydroxy_MDEA) (M8); 3-Hydroxy N-Desethylamiodarone Glucuronide (3-Hydroxy_MDEA_Glc) (M15); 3-Hydroxymorphinan; 3-Hydroxymorphinan O-Glucuronide; 4-Aminobutanoate; 4-Aminobenzoate; 4-Dehydroxytempol; 4-Dehydroxytempol 1-O-Glucuronide; 4-OH-midazolam-glucuronide; 4-Hydroxydiclofenac; 4-Hydroxydiclofenac Glucuronide; 4-Hydroxybenzyl Ketoprofen; 4-Hydroxybenzyl Ketoprofen Glucuronide; 4-Hydroxy Levamisole (M1); 4-Hydroxy Levamisole Glucuronide; 4-Hydroxymethamphetamine; 4-Hydroxymethamphetamine Glucuronide; 4-Hydroxypropanolol; 4-Hydroxypropranolol Glucuronide; 4-Hydroxytriazolam; 4-Hydroxy Triazolam Glucuronide; 4-Hydroxyvoriconazole; 4-Hydroxyvoriconazole Glucuronide; 4-OH-midazolam; 5-Aminosalicylic Acid (Mesalamine); 5-Fluorouracil; 5-Methyltetrahydrofolate; 5-Hydroxy-Sulfapyridine; 5-Hydroxy-Sulfapyridine-O-Glucuronide; 5-hydroxy-fluvastatin; 5-hydroxy-fluvastatin-glucuronide; 6-beta-OH-gliclazide; 6-beta-OH-gliclazide-glucuronide; 6-hydroxy-fluvastatin; 6-hydroxy-fluvastatin-glucuronide; 7-Aminoclonazepam; 7-beta-OH-gliclazide; 7-beta-OH-gliclazide-glucuronide; 7-Dehydrochenodeoxycholate; 3alpha,12alpha-Dihydroxy-7-oxo-5beta-cholanate; 7-hydroxy-Efavirenz; 7-hydroxy-Efavirenz Glucuronide; 8,14-Dihydroxyefavirenz; 8,14-Dihydroxyefavirenz Glucuronide; 8-hydroxy-Efavirenz; 8-hydroxy-Efavirenz Glucuronide; chenodeoxycholate; L-cysteate(1-); N-Hydroxylated Phenacetin; N-Hydroxylated Phenacetin Glucuronide; R-6-Hydroxywarfarin; R-6-Hydroxywarfarin Glucuronate; R-7-Hydroxywarfarin; R-7-Hydroxy Warfarin Glucuronate; R-8-Hydroxywarfarin; R-8-Hydroxywarfarin Glucuronate; S-4-Hydroxywarfarin; S-4-Hydroxywarfarin Glucuronate; S-6-Hydroxywarfarin; S-6-Hydroxywarfarin Glucuronate; Acetate; N-Acetyl-5-Aminosalicylic Acid; Acetyl 4-Aminobenzoylglycine; Acetyl 4-Aminobenzoylglycine Glucuronide; Acetoacetate; Acetaldehyde; N-acetyl-D-glucosamine; N-Acetylisoniazid; acetaminophen/ paracetamol; Acetaminophen Glucuronide; Acetaminophen glucuronide; Adenosine; Adenosylcobalamin; 2-Oxoglutarate; D-alanine; L-alanine; L-alanyl-L-aspartate; L-alanyl-L-glutamine; L-alanyl-L-glutamate; L-alanylglycine; L-alanyl-L-histidine; L-alanyl-L-leucine; L-alanyl-L-threonine; Allantoin; 4-Hydroxyalprazolam; 4-Hydroxyalprazolam Glucuronide; Alpha-Hydroxyalprazolam; Alpha-Hydroxyalprazolam Glucuronide; Desmethylalfentanil (AM14); Desmethylalfentanil Glucuronide (AM14 Glucuronide); AM1c (cyclosporine); AM1c-glucuronide (cyclosporine); N-(4-Hydroxyphenyl)Propanamide (AM5); N-(4-Hydroxyphenyl)Propanamide Glucuronide (AM5 Glucuronide); Desmethylnoralfentanil (AM6); Desmethylnoralfentanil Glucuronide (AM6 Glucuronide); Amiodarone; Carboxylamiodarone (M12); Carboxylamiodarone Glucuronide (M19); Amiodarone Glucuronide (M16); 4-Aminobenzoylglycine; 4-Aminobenzoylglycine Glucuronide; Oxidation Product Of M3 M6; Amantadine M6 Glucuronide; 7-Amino Nitrozepam; L-arabinose; Arbutin; L-arginine; L-asparagine; arsenite; arsenate; L-aspartate; atorvastatin-acid; atorvastatin-acyl-glucuronide / G2; atorvastatin-ether-glucuronide -G1; atorvastatin-lactone; atorvastatin-lactone-ether-glucuronide / G3; (R)-3-hydroxybutyrate; (Bis-(P-Hydroxyphenyl)-Pyridyl-2-Methane; Bis-(P-Hydroxy-Phenyl)-Pyridyl-2-Methane Glucuronide; BILR 355; BILR M10; BILR M12.

Boundary reactions, extracellular space, both ways: BILR M14; BILR M15; BILR M16; BILR M7; Bosentan; Bosentan Glucuronide; Biotin; Butyrate; butanesulfonate; benzoate; Benzoic Acid Glucuronide; Benzamide; calcium(2+); S-carboxy ibuprofen; S-carboxy ibuprofen glucuronide; Cob(I)alamin; Cob(II)alamin; Carbamazepine; Carbamazepine Glucuronide; Cadmium; CD6168; CD6168 Glucuronide; L-cysteinylglycine; Chloramphenicol; Chloramphenicol 3-Glucuronide; Choline; Cholate; Citrate; Chloride; Celecoxib; Carboxycelecoxib; Carboxycelecoxib Glucuronide; Celecoxib Glucuronide; Clopidogrel Carboxylic Acid; Clopidogrel Acyl-Beta-D-Glucuronide; Carbon dioxide; Co2+; L-Carnitine; cerivastatin-M1; cerivastatin-M23; cytosine; crotonobetaine; Cu2+; cerivastatin-M1-glucuronide; cerivastatin-M23-glucuronide; Cyanate; Cytidine; Clonazepam; Deaminated Amiodarone (M5); Deaminated Amiodarone Glucuronide (M14); 2-deoxyadenosine; Diclofenac; Diclofenac Acyl Glucuronide; Deoxycytidine; Di-N-Desethylamiodarone (DDEA); Di-N-Desethylamiodarone Glucuronide Conjugate (DDEA_Glc); Desmethylastemizole; Desmethylastemozole Glucuronide; Gemcitabine; 2,2-Difluorodeoxyuridine; Deoxyguanosine; 5,6-Dihydro-5-fluorouracil; 2,3-dihydroxicinnamic acid; 3-(2,3-Dihydroxyphenyl)propanoate; Digoxin; Digoxin 16-Glucuronide; Deoxyinosine; Deleobuvir; Deleobuvir Glucuronide; Dimethylamine; Dimethyl sulfide; Dimethyl sulfoxide; 5-O-Desmethyl Donepezil; 6-O-Desmethyldonepezil; Donepezil Metabolite M11; Donepezil Metabolite M12; Donepezil Metabolite M13; Donepezil Metabolite M14; Donepezil Metabolite M9; Etravarine Dihydroxylated (M4, M5, M6); Etravarine Dihydroxylated Glucuronide; Dihydroxyvoriconazole; Dihydroxyvoriconazole Glucuronide; Dopamine; 2-deoxy-D-ribose; Deoxyuridine; Dextrorphan; Dextrorphan O-Glucuronide; Efavirenz; Efavirenz Glucuronide; Eltrombopag; Eltrombopag Glucuronide (M2); Eltrombopag M3 (Glucuronide Conjugate); Eltrombopag M4 (Glucuronide Conjugate); Estradiol c; 17beta-estradiol 3-glucosiduronic acid; Estriol c; 16-Glucuronide-estriol; Estrone cytosol; estrone 3-glucosiduronic acid; Ethanolamine; ethanesulfonate; Ethanol; Ezetimibe; Ezetimibe Glucuronide; formaldehyde; 5-Fluorocytosine; Fe2+; Fe3+; Ferrichrome; Folate; Formate; D-Fructose; D-Fructuronate; L-Fucose 1-phosphate; Fumarate; fluvastatin; fluvstatin-glucuronide; des-isopropyl-dihydro-fluvastatin-tetranor; des-isopropyl-dihydro-fluvastatin-tetranor-glucuronide; D-Glucose 6-phosphate; D-Galactose; D-Galactarate; D-Galactonate; galactitol; D-Galacturonate; D-Glucosamine; gamma-butyrobetaine; glucuronide-conjugate of 3-methoxy-acetaminophen; D-glucose; D-gluconate; D-glucarate(2-); D-glucuronate; L-glutamine; Galantamine; Galantamine Glucuronide; L-glutamate; Glycine; Glycyl-L-asparagine; Glycyl-L-aspartate; glycine betaine; Glycerol; Glycerol 3-phosphate; glycolate; Gly-Cys; Glycyl-L-glutamine; Glycyl-L-glutamate; Glycylleucine; Glycyl-L-methionine; Glycylphenylalanine.

Boundary reactions, extracellular space, both ways: Glycylproline; Glycyl-L-tyrosine; Gemfibrozil; Gemfibrozil 1-O-Beta-Glucuronide; Gemfibrozil M1 (4-Ring Hydroxylated Metabolite); Gemfibrozil M2 (Benzyl Alcohol Metabolite); Gemfibrozil M3 (Benzoic Acid Metabolite); M3 Glucuronide; M2 Glucuronide; M1 Glucuronide; Guanosine; glucuronide-thiomethyl-acetaminophen conjugate; proton; Hydrogen; Water; Hexadecanoate (n-C16:0); hexanesulfonate; Hg2+; L-histidine; Hesperetin; Hesperetin 3,7-Diglucuronide; Hesperetin 3-O-Glucuronide (Aglycone Of Hesperidin); Hesperetin 3-O-Sulfate; Hesperetin 3-O-Glucuronide 7-Sulfate; Hesperetin 7-O-Glucuronide (Aglycone Of Hesperidin); Hesperetin 7-O-Sulfate; Hesperetin 7-O-Glucuronide 3-Sulfate; Hypoxanthine; ibuprofen-S; ibuprofen acyl glucuronide; L-Idonate; L-isoleucine; Indomethacin; Indomethacin Glucuronide; indole-3-acetate; Indole; Inosine; Indinavir; Indanyl Glucuronide M1; Isethionic acid; Isoniazid; Isosorbide 5-Mononitrate; Isosorbide 5-Mononitrate 2-Beta-D-Glucuronide; potassium; Ketoprofen (2-(3-Benzoylphenyl)Propionic Acid); Ketoprofen Glucuronide; D-lactate; L-lactate; Lactulose; Lactose; L-leucine; Losartan-E3174/ losartan-M6; Losartan; Losartan-N1-glucuronide; Losartan-M4 (glucuronide derivative); Losartan-N2-glucuronide / Losartan-M7; L-lysine; L-malate; Maltose; Maltohexaose; maltotriose; D-Mannose; D-Mannose 6-phosphate; mannotriose (beta-1,4); Midazolam; Midazolam Glucuronide; Midazolam-Glucuronide; methanol; D-Methionine; L-methionine; L-methionyl-L-alanine; L-methionine-R-sulfoxide; L-Methionine Sulfoxide; magnesium; Misonidazole; Misonidazole Glucuronide; Mn2+; D-Mannitol; 3-(n-Morpholino)Propanesulfonic Acid; Menaquinone 7; Menaquinone 8; Morphine; Morphine 3-Glucuronide; Morphine 6-Glucuronide; methanesulfonate; Metronidazole; Metronidazole Beta-D-Glucuronide; Sodium; Nicotinate; Nicotinamide; Nitrosochloramphenicol; Ammonium; NMN; Nitrite; Nitrate; Nisoldipine (M5); Nisoldipine (M5) Glucuronide; Norverapamil; Norverapamil Glucuronide; Nitrazepam, Benzalin, Neozepam; O2; octadecanoate (n-C18:0); O-Desmethylepigalantamine; O-Desmethylepigalantamine Glucuronide; O-Desmethylgalantamine; O-Desmethylgalantamine Glucuronide; Etravarine Monohydroxylated (M1, M2, M3); Etravarine Monohydroxylated Glucuronide (M7); P-Hydroxyphenobarbital; Phenobarbital O-Glucuronide; Ornithine; phenylacetate; Lead; p-Cresol; L-phenylalanine; Protoheme; p-hydroxyphenylpropionic acid; 3-(3-Hydroxyphenyl)Propionate Glucuronide; Phenacetin Glucuronide; hydrogenphosphate; Pimelate; (R)-Pantothenate; Propionate; Diphosphate; Phenylpropanoate; L-proline; Probenecid; Probenecid Acyl Beta-D-Glucuronide; Prontosil; Prontosil Glucuronide; Propranolol; Propranolol Glucuronide; Paroxetine Mi; Paroxetine Mii; Paroxetine Mii Glucuronide; Paroxetine Mi Glucuronide; Putrescine; pitavastatin; pitavastatin-glucuronide; pravastatin; pravastatin glucuronide; Pyridoxamine; Pyridoxal; Pyridoxine; Ubiquinone-8; R406; Lactam N-Glucuronide Of R406; R529; Glucuronide R529; R788 (Fostamatinib).

Boundary reactions, extracellular space, both ways: Regorafenib; regorafenib-N-ß-glucuronide; Repaglinide; Repaglinide Acyl-Beta-D-Glucuronide; D-ribose; Riboflavin; L-Rhamnose; SKF 104557 (N-Despropyl Ropinirole); SKF 104557 Carbamyl Glucuronide; SKF 96990; SKF 96990 Glucuronide; Hydroxy Ropinirole; SKF 89124 Glucuronide; rosuvastatin; rosuvastatin-glucuronide; Salicin; Sb-611855 (Intermediate Of M3); Sb_Y (Intermediate Of M4); D-glucitol; SCH 488128; SCH 57871; SCH 57871 Glucuronide; selenate; selenite; D-serine; L-serine; Nw 1689 (N-Dealkylated Safinamide); Nw 1689 Acyl Glucuronide; Sulfathiazole; Sulfathiazole Glucuronide; Siroheme; simvastatin-acyl-glucuronide; 2-Sulfamoylacetylphenol; 2-Sulfamoylacetylphenol Glucuronide; simvastatin dihydroxy acid form; SN-38; SN38 glucuronide; sulfate; Spermidine; Sulfinpyrazone; Sulfinpyrazone Glucuronide; Sulfinpyrazone Sulfone; Sulfinpyrazone Sulfone Glucuronide; Sitagliptin; Sitagliptin M3 (Ether Glucuronide Conjugate Of A Hydroxylated Derivative); Sitagliptin M4 (N-Carbomyl Glucuronide Conjugate); Succinate; Sucrose; sulfoacetate; D-Tagaturonate; N-(2-Methyl-3-Chlorophenyl)-Anthranilic Acid; Taurine; Troglitazone; Troglitazone Glucuronide; 5,6,7,8-Tetrahydrofolate; Thiamin; L-threonine; thiomethyl-sulphoxide-conjugate-acetaminophen; Thymidine; Tolfenamic Acid; Tolfenamic Acid 1A; Tolfenamic Acid 1B; Tolfenamic Acid 1X; Tolfenamic Acid 2; Tolfenamic Acid 2A; Tolfenamic Acid 3; Tolfenamic Acid 4; N-(2-Hydroxymethyl-3-Chlorophenyl)-Anthranilic Acid; N-(2-Hydroxymethyl-3-Chloro-4-Hydroxyphenyl)-Anthranilic Acid; N-(2-Formyl-3-Chlorophenyl) Anthranilic Acid; N-(2-Methyl-3- Chloro-4-Hydroxyphenyl)-Anthranilic Acid; Tolfenamic Acid M4A; N-(2-Methyl-3-Chloro-5-Hydroxyphenyl)-Anthranilic Acid; Tolfenamic Acid M5A; Tolfenamic Acid M5B; N-(2-Carboxy-3-Chlorophenyl)-Anthranilic Acid; N-(2-Methyl-3-Chloro-4-Metoxyphenyl)-Anthranilic Acid; Telmisartan; Telmisartan Glucuronide; trimethylamine; thiomethyl-conjugate-acetaminophen; Trimethylamine N-oxide; Tolcapone; Tolcapone N-Acetyl Amino Metabolite; Tolcapone N-Acetyl Amino Glucuronide; Tolcapone Amine Derivative; Tolcapone Amine Glucuronide; Tolcapone 3-Beta-D-Glucuronide; Tempol 1-O-Glucuronide And 4-O-Glucoside; Tempol 4-O-Glucoside; Tempol 4-O-Glucuronide; Tempol Hydroxylamine; Trehalose; L-tryptophan; thiomethyl-sulphoxide-acetaminophen-glucuronide; thiosulfate(2-); tetradecanoate (n-C14:0); L-tyrosine; uracil; Uridine; L-valine; Xanthine; xanthosine; aldehydo-D-xylose; Zinc.

Genes: ERFG_RS08465, ERFG_RS05355, ERFG_RS23235, ERFG_RS00915, ERFG_RS19095, ERFG_RS23450, ERFG_RS13175, ERFG_RS21170, ERFG_RS01545, ERFG_RS05345, ERFG_RS09960, ERFG_RS19925, ERFG_RS23275, ERFG_RS05360, ERFG_RS14225, ERFG_RS02300, ERFG_RS02720, ERFG_RS05880, ERFG_RS0126440, ERFG_RS10740, ERFG_RS03170, ERFG_RS17230, ERFG_RS03445, ERFG_RS24005, ERFG_RS13125, ERFG_RS17280, ERFG_RS00910, ERFG_RS09090, ERFG_RS06215, ERFG_RS22465, ERFG_RS03185, ERFG_RS10250, ERFG_RS03095, ERFG_RS21435, ERFG_RS16490, ERFG_RS16495, ERFG_RS03165, ERFG_RS04985, ERFG_RS06590, ERFG_RS03050, ERFG_RS29115, ERFG_RS03180, ERFG_RS03135, ERFG_RS24205, ERFG_RS03105, ERFG_RS16480, ERFG_RS03260, ERFG_RS06580, ERFG_RS03145, ERFG_RS08485, ERFG_RS16475, ERFG_RS12420, ERFG_RS18480, ERFG_RS00615, ERFG_RS03160, ERFG_RS10750, ERFG_RS03155, ERFG_RS24010, ERFG_RS07675, ERFG_RS08390, ERFG_RS03220, ERFG_RS20435, ERFG_RS03190, ERFG_RS06595, ERFG_RS04590, ERFG_RS03195, ERFG_RS06870, ERFG_RS03215, ERFG_RS04585, ERFG_RS03125, ERFG_RS07690, ERFG_RS00620, ERFG_RS23445, ERFG_RS23905, ERFG_RS21105, ERFG_RS03255, ERFG_RS03130, ERFG_RS04990, ERFG_RS03085, ERFG_RS05365, ERFG_RS03175, ERFG_RS03210, ERFG_RS15895, ERFG_RS19860, ERFG_RS03200, ERFG_RS16485, ERFG_RS24200, ERFG_RS03100, ERFG_RS00625, ERFG_RS21090, ERFG_RS03205, ERFG_RS03110, ERFG_RS09085, ERFG_RS03120, ERFG_RS03140, ERFG_RS03150, ERFG_RS12240, ERFG_RS00610, ERFG_RS23405, ERFG_RS03090, ERFG_RS00605, ERFG_RS23455, ERFG_RS20715, ERFG_RS23925, ERFG_RS21095, ERFG_RS05370, ERFG_RS19560